One subsystem of AGORA 1.03 Arcanobacterium haemolyticum DSM 20595, a genome-scale metabolic model of Arcanobacterium haemolyticum DSM 20595: 16 reactions and 14 genes.

1. NAD Kinase, EC 2.7.1.23
   ATP + NAD+ → ADP + H+ + NADP+  (cytosol)
   Genes: g.2746.peg.1324

2. NAD kinase (dTTP), EC 2.7.1.23
   dTTP + NAD+ → dTDP + H+ + NADP+  (cytosol)
   Genes: g.2746.peg.1324

3. NAD Nucleosidase, EC 3.2.2.5, 3.2.2.6, 3.5.1.-
   H2O + NAD+ → ADPribose + H+ + Nicotinamide  (cytosol)

4. nicotinamidase, EC 3.5.1.19
   H2O + Nicotinamide → Nicotinate + Ammonium  (cytosol)
   Genes: g.2746.peg.476

5. NAPRTase, EC 2.4.2.11
   H+ + Nicotinate + 5-Phospho-alpha-D-ribose 1-diphosphate → Nicotinate D-ribonucleotide + Diphosphate  (cytosol)
   Genes: g.2746.peg.431

6. Nicotinate-Nucleotide Adenylyltransferase, EC 2.7.7.1, 2.7.7.18
   ATP + H+ + Nicotinate D-ribonucleotide → Deamino-NAD+ + Diphosphate  (cytosol)
   Genes: 644284.3.peg.1044

7. NAD synthase (nh3), EC 6.3.1.5, 6.3.5.1
   ATP + Deamino-NAD+ + Ammonium → AMP + H+ + NAD+ + Diphosphate  (cytosol)
   Genes: 644284.3.peg.1104

8. NAD Synthase (Glutamine-Hydrolysing), EC 6.3.5.1
   ATP + Deamino-NAD+ + L-glutamine + H2O → AMP + L-glutamate(1-) + H+ + NAD+ + Diphosphate  (cytosol)

9. Nicotinate-nucleotide dimethylbenzimidazole phosphoribosyltransferase, EC 2.4.2.21
   5,6-Dimethylbenzimidazole + Nicotinate D-ribonucleotide → N1-(5-Phospho-alpha-D-ribosyl)-5,6-dimethylbenzimidazole + H+ + Nicotinate  (cytosol)
   Genes: unknown gene

10. nucleotide phosphatase, EC 2.4.2.1
   H+ + Nicotinate + alpha-D-Ribose 1-phosphate ⇌ Nicotinate D-ribonucleoside + phosphate  (cytosol)
   Genes: g.2746.peg.1534 or g.2746.peg.585

11. Nicotinate D-Ribonucleotide Phosphohydrolase, EC 3.1.3.-, 3.1.3.5
   H2O + Nicotinate D-ribonucleotide → Nicotinate D-ribonucleoside + phosphate  (cytosol)
   Genes: g.2746.peg.364 or g.2746.peg.677 or g.2746.peg.220

12. Purine-Nucleoside Phosphorylase, EC 2.4.2, 2.4.2.1
   phosphate + N-Ribosylnicotinamide ⇌ H+ + Nicotinamide + alpha-D-Ribose 1-phosphate  (cytosol)
   Genes: g.2746.peg.1534 or g.2746.peg.585

13. nicotinamide-nucleotide adenylyltransferase, EC 2.7.7.1, 2.7.7.18
   ATP + H+ + NMN → NAD+ + Diphosphate  (cytosol)
   Genes: g.2746.peg.940

14. NMN phosphatase
   ADP + H+ + NMN → ATP + N-Ribosylnicotinamide  (cytosol)
   Genes: g.2746.peg.1357

15. NAD(P) transhydrogenase (B-specific)
   NAD+ + NADPH ⇌ NADH + NADP+  (cytosol)
   Genes: g.2746.peg.1592 or g.2746.peg.1339

16. NAD(P) transhydrogenase, EC 1.6.1.1
   2 H+ [extracellular space] + NADH [cytosol] + NADP+ [cytosol] → 2 H+ [cytosol] + NAD+ [cytosol] + NADPH [cytosol]
   Genes: g.2746.peg.1339 and g.2746.peg.1592

Genes: g.2746.peg.1324, 644284.3.peg.1104, g.2746.peg.431, g.2746.peg.940, g.2746.peg.1357, g.2746.peg.476, 644284.3.peg.1044, g.2746.peg.1534, g.2746.peg.585, g.2746.peg.364, g.2746.peg.677, g.2746.peg.220, g.2746.peg.1592, g.2746.peg.1339

Subsystem: NAD metabolism